Glycerophospholipid metabolism in Pseudomonas putida KT2440
Subsystem of model_ppu4 (SystemsBioinformatics/pub-data), a genome-scale metabolic model of Pseudomonas putida KT2440. It holds 6 reactions and 6 genes.

reaction | equation | compartment | EC | gene rule | PMID
006929: R01800 (CDP-diacylglycerol+L-Serine<=>CMP+Phosphatidylserine) | CDP-diacylglycerol + L-Serine <=> Phosphatidylserine + CMP | C 00001 | - | PP_3664 or PP_4677 | -
000899: R01030 (sn-Glycero-3-phosphocholine+H2O<=>Choline+sn-Glycerol3-phosphate) | sn-Glycero-3-phosphocholine + H2O <=> sn-Glycerol 3-phosphate + Choline | C 00001 | - | PP_2152 | -
009617: R05794 (CDP-diacylglycerol+Choline<=>CMP+Phosphatidylcholine) | CDP-diacylglycerol + Choline <=> CMP + Phosphatidylcholine | C 00001 | - | PP_0731 | -
003903: R01470 (sn-Glycero-3-phosphoethanolamine+H2O<=>Ethanolamine+sn-Glycerol3-phosphate) | sn-Glycero-3-phosphoethanolamine + H2O <=> Ethanolamine + sn-Glycerol 3-phosphate | C 00001 | - | PP_2152 | -
011158: R00749 (Ethanolamine<=>Acetaldehyde+Ammonia) | Ethanolamine <=> Ammonia + Acetaldehyde | C 00001 | - | PP_0543 | -
001649: R02241 (Phosphatidate+CoA<=>1-Acyl-sn-glycerol3-phosphate+Acyl-CoA) | Phosphatidate + CoA <=> 1-Acyl-sn-glycerol 3-phosphate + Acyl-CoA | C 00001 | - | PP_0058 | -

Genes: PP_3664, PP_4677, PP_2152, PP_0731, PP_0543, PP_0058